Streptomycin biosynthesis in Gardnerella vaginalis JCP8108
Subsystem of 1261066.4 (emmamglass/bacterialvaginosis_interactions), a genome-scale metabolic model of Gardnerella vaginalis JCP8108. It holds 6 reactions and 11 genes.
The model file names no subsystems; reactions are grouped by the subsystem or pathway that their identifiers have in BiGG, VMH, KEGG or MetaCyc, so a group may be only a fragment of its pathway.
Identifiers like gvg:HMPREF0421_20399 are KEGG genes, often of other species, which seem to stand in for this genome's matching genes.

reaction | equation | compartment | EC | gene rule | PMID
Dttp:Alpha-D-Glucose-1-Phosphate Thymidylyltransferase | Glucose-1-phosphate + TTP ⇌ PPi + dTDPglucose | cytosol | 2.7.7.24 | gvg:HMPREF0421_20399 | -
Dtdp-Glucose 4,6-Dehydratase | dTDPglucose → dTDP-4-oxo-6-deoxy-D-glucose + H2O | cytosol | 4.2.1.46 | gvg:HMPREF0421_20401 | -
dTDP-4-dehydro-6-deoxy-D-glucose 3,5-epimerase | dTDP-4-oxo-6-deoxy-D-glucose ⇌ dTDP-4-oxo-L-rhamnose | cytosol | 5.1.3.13 | mhos:CXR34_13810 | -
Hexokinase | ATP + D-Glucose ⇌ D-glucose-6-phosphate + ADP + H+ | cytosol | 2.7.1.1, 2.7.1.2 | gvg:HMPREF0421_20174 or gvg:HMPREF0421_20897 or cth:Cthe_0390 or tto:Thethe_01622 or pmo:Pmob_0855 or art:Arth_0580 | -
1D-myo-inositol-3-phosphate lyase (isomerizing) | 6-O-phosphonato-alpha-D-glucopyranose → Inositol 3-phosphate | cytosol | 5.5.1.4 | gvh:HMPREF9231_1287 | -
Myo-Inositol-1(Or 4)-Monophosphatase | Inositol 3-phosphate + H2O → Phosphate + L-Inositol | cytosol | 3.1.3.25 | gvg:HMPREF0421_20796 | -

Genes: gvg:HMPREF0421_20399, gvg:HMPREF0421_20174, gvg:HMPREF0421_20897, cth:Cthe_0390, tto:Thethe_01622, pmo:Pmob_0855, art:Arth_0580, gvg:HMPREF0421_20796, gvg:HMPREF0421_20401, gvh:HMPREF9231_1287, mhos:CXR34_13810